Organism: Saccharomyces cerevisiae S288C
Source: YMDB

Proteins:
Probable 1-acyl-sn-glycerol-3-phosphate acyltransferase (SLC1, YDL052C, P33333); Glycerol-3-phosphate O-acyltransferase 1 (GPT1, YBL011W, P32784); Glycerol-3-phosphate O-acyltransferase 2 (GPT2, YKR067W, P36148); Lysophospholipid acyltransferase (ALE1, YOR175C, Q08548); CDP-diacylglycerol--glycerol-3-phosphate 3-phosphatidyltransferase (PGS1, YCL004W, P25578); Phosphatidate cytidylyltransferase (CDS1, YBR029C, P38221); Cardiolipin synthase (CRD1, YDL142C, Q07560); Lipase 5 (TGL5, YOR081C, Q12043); Lipase 4 (TGL4, YKR089C, P36165); Phosphatidylglycerophosphatase GEP4, mitochondrial (GEP4, YHR100C, P38812); Taz1p (N1NWI7); Cld1p (N1P9W4); Mitochondrial distribution and morphology protein 35 (MDM35, YKL053C-A, O60200); Mitochondrial distribution and morphology protein 10 (MDM10, YAL010C, P18409); Maintenance of mitochondrial morphology protein 1 (MMM1, YLL006W, P41800); Mitochondrial distribution and morphology protein 34 (MDM34, YGL219C, P53083); Phosphatidate cytidylyltransferase, mitochondrial (TAM41, YGR046W, P53230); Protein UPS1, mitochondrial (UPS1, YLR193C, Q05776); Lysophosphatidic acid:oleoyl-CoA acyltransferase 1 (LOA1, YPR139C, Q06508); Mitochondrial distribution and morphology protein 12 (MDM12, YOL009C, Q92328)

Metabolites:
Coenzyme A; Glycerol 3-phosphate; Pyrophosphate; LPA(16:0/0:0); Cytidine triphosphate; Palmityl-CoA; Dihydroxyacetone phosphate; Cytidine monophosphate; NADPH; NADP; hexadec-2-enoyl-CoA; palmitoyl-CoA; hydron; water; phosphate; PA(16:0/16:1(9Z)); CL(10:0/14:1(9Z)/14:1(11Z)/22:1(11Z)); 1-MLCL(0:0/16:0/16:0/16:0); 2-MLCL(16:0/16:0/16:0/0:0); CDP-DG(10:0/14:1(9Z)); CDP-DG(16:0/16:0); PA(10:0/14:1(9Z)); PGP(16:0/16:0); PG(16:0/16:0); Glycerone phosphate

Reactions of these enzymes among the pathway's metabolites:
1. CDP-DG(16:0/16:0) + Glycerol 3-phosphate => PGP(16:0/16:0) + hydron + Cytidine monophosphate; enzyme: CDP-diacylglycerol--glycerol-3-phosphate 3-phosphatidyltransferase (PGS1)
2. PGP(16:0/16:0) + water => phosphate + PG(16:0/16:0); enzyme: Phosphatidylglycerophosphatase GEP4, mitochondrial (GEP4)
3. PG(16:0/16:0) + CDP-DG(16:0/16:0) => Cytidine monophosphate + Hydrogen Ion + CL(10:0/14:1(9Z)/14:1(11Z)/22:1(11Z)); enzyme: Cardiolipin synthase (CRD1)
4. CL(10:0/14:1(9Z)/14:1(11Z)/22:1(11Z)) => 1-MLCL(0:0/16:0/16:0/16:0); enzyme: Cld1p (N1P9W4)
5. PA(10:0/14:1(9Z)) + Hydrogen Ion + Cytidine triphosphate => Pyrophosphate + CDP-DG(10:0/14:1(9Z)); enzyme: Phosphatidate cytidylyltransferase (CDS1), Phosphatidate cytidylyltransferase, mitochondrial (TAM41)
6. CDP-DG(10:0/14:1(9Z)) + Glycerol 3-phosphate => PGP(16:0/16:0) + Hydrogen Ion + Cytidine monophosphate; enzyme: CDP-diacylglycerol--glycerol-3-phosphate 3-phosphatidyltransferase (PGS1)
7. 2-MLCL(16:0/16:0/16:0/0:0) => CL(10:0/14:1(9Z)/14:1(11Z)/22:1(11Z)); enzyme: Taz1p (N1NWI7)

Pathway: Cardiolipin Biosynthesis CL(10:0/14:1(9Z)/14:1(11Z)/22:1(11Z)) (PW004513)